Path2Models BMID000000142065: C5-Branched dibasic acid metabolism
Organism: Lactobacillus fermentum (strain CECT 5716)
5 reactions and 4 genes.
The model assigns no subsystems; reactions are grouped by the KEGG pathway of their KEGG reaction, so a group may be only a fragment of its pathway. Arrows are two-way because the pipeline did not curate directions.

reaction | equation | compartment | EC | gene rule | PMID
MNXR15483_i: R03898 | H2O + citraconate(2-) <-> D-erythro-3-methylmalate(2-) | intracellular | 4.2.1.35 | LC40_0625 | -
MNXR14719_i: (2R,3S)-3-methylmalate:NAD+ oxidoreductase | NADH(2-) + CO(2) + 2-oxobutanoate <-> D-erythro-3-methylmalate(2-) + NAD(+) | intracellular | 1.1.1.85, 1.1.1.n5 | LC40_0626 | -
MNXR7636_i: (R)-2-Methylmalate hydro-lyase | H2O + citraconate(2-) <-> D-citramalate(2-) | intracellular | 4.2.1.35 | LC40_0625 | -
MNXR392_i: pyruvate:pyruvate acetaldehydetransferase (decarboxylating) | H(+) + 2 pyruvate <-> CO(2) + 2-acetyllactate | intracellular | 2.2.1.6, 4.1.3.18 | LC40_0670 | -
MNXR391_i: 2-Acetolactate carboxy-lyase | H(+) + 2-acetyllactate <-> CO(2) + (R)-acetoin | intracellular | 4.1.1.5 | LC40_0293 | -